Lysine biosynthesis in Idiomarina loihiensis L2TR
Subsystem of Idiomarina loihiensis L2TR (ModelSEED/ProjectNotebooks), a genome-scale metabolic model of Idiomarina loihiensis L2TR. It holds 9 reactions and 8 genes.
The model file names no subsystems; reactions are grouped by the subsystem or pathway that their identifiers have in BiGG, VMH, KEGG or MetaCyc, so a group may be only a fragment of its pathway.

- L-2-Amino-6-oxopimelate → H2O + tetrahydrodipicolinate + H+ in the cytosol. rxn03012 (EC 3.5.99.-), spontaneous (no gene).
- tetrahydrodipicolinate + NADP ⇌ Dihydrodipicolinate + NADPH + H+ in the cytosol. 2,3,4,5-Tetrahydrodipicolinate:NADP+ oxidoreductase (EC 1.3.1.26), encoded by peg_353.
- H2O + tetrahydrodipicolinate + Succinyl-CoA ⇌ CoA + N-Succinyl-L-2-amino-6-oxopimelate in the cytosol. Succinyl-CoA:2,3,4,5-tetrahydropyridine-2,6-dicarboxylate (EC 2.3.1.117), encoded by peg_854.
- 2-Oxoglutarate + N-Succinyl-L-2,6-diaminopimelate ⇌ L-Glutamate + N-Succinyl-L-2-amino-6-oxopimelate in the cytosol. N-Succinyl-L-2,6-diaminoheptanedioate:2-ocoglytarate (EC 2.6.1.17), encoded by peg_2305.
- H2O + N-Succinyl-L-2,6-diaminopimelate ⇌ Succinate + LL-2,6-Diaminopimelate in the cytosol. N-Succinyl-LL-2,6-diaminoheptanedioate amidohydrolase (EC 3.5.1.18), encoded by peg_1860.
- LL-2,6-Diaminopimelate ⇌ meso-2,6-Diaminopimelate in the cytosol. LL-2,6-Diaminoheptanedioate 2-epimerase (EC 5.1.1.7), encoded by peg_2542.
- meso-2,6-Diaminopimelate + H+ → L-Lysine + CO2 in the cytosol. meso-2,6-Diaminoheptanedioate carboxy-lyase (EC 4.1.1.20), encoded by peg_2543.
- UDP-N-acetylmuramoyl-L-alanyl-D-glutamate + ATP + meso-2,6-Diaminopimelate → Phosphate + H+ + ADP + UDP-N-acetylmuramoyl-L-alanyl-D-gamma-glutamyl-meso-2-6-diaminopimelate in the cytosol. UDP-N-acetylmuramoyl-L-alanyl-D-glutamate:meso-2,6- (EC 6.3.2.13), encoded by peg_515.
- ATP + Ala-Ala + UDP-N-acetylmuramoyl-L-alanyl-D-gamma-glutamyl-meso-2-6-diaminopimelate → UDP-N-acetylmuramoyl-L-alanyl-D-glutamyl-6-carboxy-L-lysyl-D-alanyl- D-alanine + Phosphate + H+ + ADP in the cytosol. UDP-N-acetylmuramoyl-L-alanyl-D-glutamyl-meso-2,6- (EC 6.3.2.10, 6.3.2.15), encoded by peg_516.

Genes: peg_2543, peg_353, peg_854, peg_2305, peg_1860, peg_2542, peg_516, peg_515